Bl_obeum_A2162 (cumbof/muODE): inosine-5'-phosphate biosynthesis I
Organism: an organism or community that the file does not name
5 reactions and 4 genes.

1. N6-(1,2-dicarboxyethyl)AMP AMP-lyase (fumarate-forming) (rxn00800_c0), EC 4.3.2.2
   Adenylosuccinate ⇌ AMP + Fumarate  (cytosol)
   Genes: NZ_DS483518_1_636
   KEGG R01083; MetaNetX MNXR95493

2. 1-(5'-Phosphoribosyl)-5-amino-4-(N-succinocarboxamide)-imidazole AMP-lyase (rxn03136_c0), EC 4.3.2.2
   SAICAR ⇌ H+ + Fumarate + AICAR  (cytosol)
   Genes: NZ_DS483518_1_636
   MetaNetX MNXR95494

3. 10-Formyltetrahydrofolate:5'-phosphoribosyl-5-amino-4-imidazolecarboxamide formyltransferase (rxn03137_c0), EC 2.1.2.3
   10-Formyltetrahydrofolate + AICAR ⇌ Tetrahydrofolate + FAICAR  (cytosol)
   Genes: NZ_DS483518_1_531
   KEGG R04560; MetaNetX MNXR95639

4. IMP 1,2-hydrolase (decyclizing) (rxn00832_c0), EC 3.5.4.10
   H2O + IMP ⇌ FAICAR  (cytosol)
   Genes: NZ_DS483518_1_531
   KEGG R01127; MetaNetX MNXR100783

5. 1-(5-Phosphoribosyl)-5-amino-4-carboxyimidazole:L-aspartate ligase (ADP-forming) (rxn03147_c0), EC 6.3.2.6
   ATP + L-Aspartate + 5'-Phosphoribosyl-4-carboxy-5-aminoimidazole → H+ + ADP + Phosphate + SAICAR  (cytosol)
   Genes: NZ_DS483518_1_534 or NZ_DS483518_1_538
   MetaNetX MNXR103158